Pseudomonas_E_sp__S8_bc07__testmultiplegenomes_RAST_fbamodel_SEED_model (TheMEMOLab/SalmonMicrobialGenomeAtlas_SMGA): Lysine biosynthesis
Organism: an organism or community that the file does not name
12 reactions and 12 genes.
The model file names no subsystems; reactions are grouped by the subsystem or pathway that their identifiers have in BiGG, VMH, KEGG or MetaCyc, so a group may be only a fragment of its pathway.

1. rxn03012 (rxn03012_c0), EC 3.5.99.-
   L-2-Amino-6-oxopimelate => H2O + H+ + tetrahydrodipicolinate  (cytosol_0)
   Genes: unknown gene

2. Succinyl CoA 2 3 4 5 tetrahydropyridine 2 6 dicarboxylate N succinyltransferase (rxn03031_c0), EC 2.3.1.117
   H2O + Succinyl-CoA + tetrahydrodipicolinate => CoA + N-Succinyl-L-2-amino-6-oxopimelate  (cytosol_0)
   Genes: Pseudomonas_E_sp._S8_bc07__testmultiplegenomes.RAST.CDS.3224

3. N Succinyl L 2 6 diaminoheptanedioate 2 oxoglutarate amino transferase (rxn03087_c0), EC 2.6.1.17
   2-Oxoglutarate + N-Succinyl-L-2,6-diaminopimelate <=> L-Glutamate + N-Succinyl-L-2-amino-6-oxopimelate  (cytosol_0)
   Genes: Pseudomonas_E_sp._S8_bc07__testmultiplegenomes.RAST.CDS.3217

4. 2,3,4,5-Tetrahydrodipicolinate:NADP+ oxidoreductase (rxn02929_c0), EC 1.3.1.26
   NADP + tetrahydrodipicolinate <=> NADPH + H+ + Dihydrodipicolinate  (cytosol_0)
   Genes: Pseudomonas_E_sp._S8_bc07__testmultiplegenomes.RAST.CDS.3600

5. 2,3,4,5-tetrahydrodipicolinate:NADP+ 4-oxidoreductase (rxn39452_c0)
   H2O + NADP + tetrahydrodipicolinate <=> NADPH + H+ + (2S,4S)-4-Hydroxy-2,3,4,5-tetrahydrodipicolinate  (cytosol_0)
   Genes: Pseudomonas_E_sp._S8_bc07__testmultiplegenomes.RAST.CDS.3600

6. L-aspartate-4-semialdehyde hydro-lyase [adding pyruvate and cyclizing; (2S,4S)-4-hydroxy-2,3,4,5-tetrahydrodipicolinate-forming] (rxn40037_c0), EC 4.3.3.7
   Pyruvate + L-Aspartate4-semialdehyde <=> H2O + H+ + (2S,4S)-4-Hydroxy-2,3,4,5-tetrahydrodipicolinate  (cytosol_0)
   Genes: Pseudomonas_E_sp._S8_bc07__testmultiplegenomes.RAST.CDS.2915 or Pseudomonas_E_sp._S8_bc07__testmultiplegenomes.RAST.CDS.2986

7. 2,3,4,5-tetrahydrodipicolinate:NAD+ 4-oxidoreductase (rxn39451_c0), EC 1.17.1.8
   H2O + NAD + tetrahydrodipicolinate <=> NADH + H+ + (2S,4S)-4-Hydroxy-2,3,4,5-tetrahydrodipicolinate  (cytosol_0)
   Genes: Pseudomonas_E_sp._S8_bc07__testmultiplegenomes.RAST.CDS.3600

8. N-Succinyl-LL-2,6-diaminoheptanedioate amidohydrolase (rxn01973_c0), EC 3.5.1.18
   H2O + N-Succinyl-L-2,6-diaminopimelate <=> Succinate + LL-2,6-Diaminopimelate  (cytosol_0)
   Genes: Pseudomonas_E_sp._S8_bc07__testmultiplegenomes.RAST.CDS.3232

9. LL-2,6-Diaminoheptanedioate 2-epimerase (rxn01974_c0), EC 5.1.1.7
   LL-2,6-Diaminopimelate <=> meso-2,6-Diaminopimelate  (cytosol_0)
   Genes: Pseudomonas_E_sp._S8_bc07__testmultiplegenomes.RAST.CDS.501 or Pseudomonas_E_sp._S8_bc07__testmultiplegenomes.RAST.CDS.6905 or Pseudomonas_E_sp._S8_bc07__testmultiplegenomes.RAST.CDS.4772

10. UDP N acetylmuramoyl L alanyl D glutamate L meso 2 6 diaminoheptanedioate gamma ligase ADP forming (rxn02011_c0), EC 6.3.2.13
   ATP + meso-2,6-Diaminopimelate + UDP-N-acetylmuramoyl-L-alanyl-D-glutamate => ADP + Phosphate + H+ + UDP-N-acetylmuramoyl-L-alanyl-D-gamma-glutamyl-meso-2-6-diaminopimelate  (cytosol_0)
   Genes: Pseudomonas_E_sp._S8_bc07__testmultiplegenomes.RAST.CDS.5697

11. UDP N acetylmuramoyl L alanyl D glutamyl meso 2 6 diaminoheptanedioate D alanyl D alanine ligaseADP forming (rxn03164_c0), EC 6.3.2.10, 6.3.2.15
   ATP + Ala-Ala + UDP-N-acetylmuramoyl-L-alanyl-D-gamma-glutamyl-meso-2-6-diaminopimelate => ADP + Phosphate + H+ + UDP-N-acetylmuramoyl-L-alanyl-D-glutamyl-6-carboxy-L-lysyl-D-alanyl- D-alanine  (cytosol_0)
   Genes: Pseudomonas_E_sp._S8_bc07__testmultiplegenomes.RAST.CDS.5698

12. meso 2 6 diaminoheptanedioate carboxy lyase L lysine forming (rxn00313_c0), EC 4.1.1.20
   H+ + meso-2,6-Diaminopimelate => CO2 + L-Lysine  (cytosol_0)
   Genes: Pseudomonas_E_sp._S8_bc07__testmultiplegenomes.RAST.CDS.4773